Tyrosine metabolism in Staphylococcus aureus B40950
Subsystem of AGORA2 Staphylococcus aureus B40950, a genome-scale metabolic model of Staphylococcus aureus B40950, version 2.01. It holds 3 reactions and 4 genes.

1. prephenate dehydrogenase, EC 1.3.1.12
   NAD+ + Prephenate → 3-(4-hydroxyphenyl)pyruvate + CO2 + NADH  (cytosol)
   Genes: 1157038.3.1254_15.peg

2. Tyrosine Transaminase, EC 2.6.1.1, 2.6.1.5, 2.6.1.57, 2.6.1.9
   2-Oxoglutarate + L-tyrosine ⇌ 3-(4-hydroxyphenyl)pyruvate + L-glutamate  (cytosol)
   Genes: 1157038.3.1847_21.peg or 1157038.3.637_17.peg

3. PrephenateNADP+ oxidoreductase(decarboxylating), EC 1.3.1.13
   NADP+ + Prephenate → 3-(4-hydroxyphenyl)pyruvate + CO2 + NADPH  (cytosol)
   Genes: U1I_RS10295

Genes: 1157038.3.1254_15.peg, U1I_RS10295, 1157038.3.1847_21.peg, 1157038.3.637_17.peg